MD3 (SystemsBioinformatics/pub-data): Murein Recycling
Organism: an organism or community that the file does not name
31 reactions and 19 genes.

reaction | equation | compartment | EC | gene rule | PMID
Murein D,D-endopeptidase (murein3px4p) (periplasm) | H2O + Two disacharide linked murein units, tripeptide crosslinked tetrapeptide (A2pm->D-ala) (middle of chain) => Two linked disacharide tetrapeptide and tripeptide murein units (uncrosslinked, middle of chain) | periplasm | - | BP2956 or BP1582 or BP1051 or BP1545 | -
Murein lytic transglycosylase (murein4p3p) (periplasm) | Two linked disacharide tetrapeptide and tripeptide murein units (uncrosslinked, middle of chain) => N-Acetyl-D-glucosamine(anhydrous)N-Acetylmuramyl-tripeptide + N-Acetyl-D-glucosamine(anhydrous)N-Acetylmuramyl-tetrapeptide | periplasm | - | BP0959 or BP3060 or BP3214 or BP3268 or BP1846 | -
N-Acetyl-D-glucosamine(anhydrous)N-Acetylmuramyl-tripeptide amidase (periplasm) | N-Acetyl-D-glucosamine(anhydrous)N-Acetylmuramyl-tripeptide + H2O => L-alanine-D-glutamate-meso-2,6-diaminoheptanedioate + N-Acetyl-D-glucosamine(anhydrous)N-Acetylmuramic acid | periplasm | - | BP0246 or BP2449 | -
Tripeptide (LalaDgluMdap) transport via ABC system (periplasm) | L-alanine-D-glutamate-meso-2,6-diaminoheptanedioate [periplasm] + ATP [cytosol] + H2O [cytosol] => L-alanine-D-glutamate-meso-2,6-diaminoheptanedioate [cytosol] + ADP [cytosol] + H+ [cytosol] + Phosphate [cytosol] | several | - | BP3859 or BP1986 | -
UDP-N-acetylmuramate:L-alanyl-gamma-D-glutamyl-meso-diaminopimelate ligase | L-alanine-D-glutamate-meso-2,6-diaminoheptanedioate + ATP + UDP-N-acetylmuramate => ADP + H+ + Phosphate + UDP-N-acetylmuramoyl-L-alanyl-D-gamma-glutamyl-meso-2,6-diaminopimelate | cytosol | - | BP3000 | -
GlcNAc-anhMurNAc transport in via proton symport (periplasm) | N-Acetyl-D-glucosamine(anhydrous)N-Acetylmuramic acid [periplasm] + H+ [periplasm] => N-Acetyl-D-glucosamine(anhydrous)N-Acetylmuramic acid [cytosol] + H+ [cytosol] | several | - | BP0050 | -
N-Acetyl-D-glucosamine(anhydrous)N-Acetylmuramyl beta -1,4-N-acetylglucosaminidase | N-Acetyl-D-glucosamine(anhydrous)N-Acetylmuramic acid + H2O => N-Acetyl-D-glucosamine + 1,6-anhydrous-N-Acetylmuramate | cytosol | - | BP2080 | -
1,6-anhydrous-N-Acetylmuramate kinase | 1,6-anhydrous-N-Acetylmuramate + ATP + H2O => N-acetylmuramate 6-phosphate + ADP + H+ | cytosol | - | BP2957 | -
GlcNAc-anhMurNAc tripeptide transport in via proton symport (periplasm) | N-Acetyl-D-glucosamine(anhydrous)N-Acetylmuramyl-tripeptide [periplasm] + H+ [periplasm] => N-Acetyl-D-glucosamine(anhydrous)N-Acetylmuramyl-tripeptide [cytosol] + H+ [cytosol] | several | - | BP0050 | -
N-Acetyl-D-glucosamine(anhydrous)N-Acetylmuramyl-tripeptide amidase | N-Acetyl-D-glucosamine(anhydrous)N-Acetylmuramyl-tripeptide + H2O => L-alanine-D-glutamate-meso-2,6-diaminoheptanedioate + N-Acetyl-D-glucosamine(anhydrous)N-Acetylmuramic acid | cytosol | - | BP0076 | -
N-Acetyl-D-glucosamine(anhydrous)N-Acetylmuramyl-tripeptide beta -1,4-N-acetylglucosaminidase | N-Acetyl-D-glucosamine(anhydrous)N-Acetylmuramyl-tripeptide + H2O => N-Acetyl-D-glucosamine + 1,6-anhydrous-N-Acetylmuramyl-tripeptide | cytosol | - | BP2080 | -
Anhydrous-N-Acetylmuramyl-tripeptide amidase | 1,6-anhydrous-N-Acetylmuramyl-tripeptide + H2O => L-alanine-D-glutamate-meso-2,6-diaminoheptanedioate + 1,6-anhydrous-N-Acetylmuramate | cytosol | - | BP0076 | -
N-Acetyl-D-glucosamine(anhydrous)N-Acetylmuramyl-tetrapeptide amidase (periplasm) | N-Acetyl-D-glucosamine(anhydrous)N-Acetylmuramyl-tetrapeptide + H2O => L-alanine-D-glutamate-meso-2,6-diaminoheptanedioate-D-alanine + N-Acetyl-D-glucosamine(anhydrous)N-Acetylmuramic acid | periplasm | - | BP0246 or BP2449 | -
Tetrapeptide L,D-carboxypeptidase (periplasm) | L-alanine-D-glutamate-meso-2,6-diaminoheptanedioate-D-alanine + H2O => L-alanine-D-glutamate-meso-2,6-diaminoheptanedioate + D-Alanine | periplasm | - | BP1582 | -
Tetrapeptide (LalaDgluMdapDala) transport via ABC system (periplasm) | L-alanine-D-glutamate-meso-2,6-diaminoheptanedioate-D-alanine [periplasm] + ATP [cytosol] + H2O [cytosol] => L-alanine-D-glutamate-meso-2,6-diaminoheptanedioate-D-alanine [cytosol] + ADP [cytosol] + H+ [cytosol] + Phosphate [cytosol] | several | - | BP1986 or BP3859 | -
Tetrapeptide L,D-carboxypeptidase | L-alanine-D-glutamate-meso-2,6-diaminoheptanedioate-D-alanine + H2O => L-alanine-D-glutamate-meso-2,6-diaminoheptanedioate + D-Alanine | cytosol | - | BP1701 | -
UDP-N-acetylmuramate:L-alanyl-gamma-D-glutamyl-meso-diaminopimelate-D-alanine ligase | L-alanine-D-glutamate-meso-2,6-diaminoheptanedioate-D-alanine + ATP + UDP-N-acetylmuramate => ADP + H+ + Phosphate + UDP-N-acetylmuramoyl-L-alanyl-D-gamma-glutamyl-meso-2,6-diaminopimelate-D-alanine | cytosol | - | BP3000 | -
UDP-N-acetylmuramoyl-L-alanyl-D-gamma-glutamyl-meso-2,6-diaminopimelate-D-alanine L,D-carboxypeptidase | H2O + UDP-N-acetylmuramoyl-L-alanyl-D-gamma-glutamyl-meso-2,6-diaminopimelate-D-alanine => D-Alanine + UDP-N-acetylmuramoyl-L-alanyl-D-gamma-glutamyl-meso-2,6-diaminopimelate | cytosol | - | BP1701 | -
N-Acetyl-D-glucosamine(anhydrous)N-Acetylmuramyl-tetrapeptide L,D-carboxypeptidase (periplasmic) | N-Acetyl-D-glucosamine(anhydrous)N-Acetylmuramyl-tetrapeptide + H2O => D-Alanine + N-Acetyl-D-glucosamine(anhydrous)N-Acetylmuramyl-tripeptide | periplasm | - | BP1582 | -
GlcNAc-anhMurNAc tetrapeptide transport in via proton symport (periplasm) | N-Acetyl-D-glucosamine(anhydrous)N-Acetylmuramyl-tetrapeptide [periplasm] + H+ [periplasm] => N-Acetyl-D-glucosamine(anhydrous)N-Acetylmuramyl-tetrapeptide [cytosol] + H+ [cytosol] | several | - | BP0050 | -
N-Acetyl-D-glucosamine(anhydrous)N-Acetylmuramyl-tetrapeptide amidase | N-Acetyl-D-glucosamine(anhydrous)N-Acetylmuramyl-tetrapeptide + H2O => L-alanine-D-glutamate-meso-2,6-diaminoheptanedioate-D-alanine + N-Acetyl-D-glucosamine(anhydrous)N-Acetylmuramic acid | cytosol | - | BP0076 | -
N-Acetyl-D-glucosamine(anhydrous)N-Acetylmuramyl-tetrapeptide L,D-carboxypeptidase | N-Acetyl-D-glucosamine(anhydrous)N-Acetylmuramyl-tetrapeptide + H2O => D-Alanine + N-Acetyl-D-glucosamine(anhydrous)N-Acetylmuramyl-tripeptide | cytosol | - | BP1701 | -
N-Acetyl-D-glucosamine(anhydrous)N-Acetylmuramyl-tetrapeptide beta -1,4-N-acetylglucosaminidase | N-Acetyl-D-glucosamine(anhydrous)N-Acetylmuramyl-tetrapeptide + H2O => N-Acetyl-D-glucosamine + 1,6-anhydrous-N-Acetylmuramyl-tetrapeptide | cytosol | - | BP2080 | -
Anhydrous-N-Acetylmuramyl-tetrapeptide amidase | 1,6-anhydrous-N-Acetylmuramyl-tetrapeptide + H2O => L-alanine-D-glutamate-meso-2,6-diaminoheptanedioate-D-alanine + 1,6-anhydrous-N-Acetylmuramate | cytosol | - | BP0076 | -
Anhydrous-N-Acetylmuramyl-tetrapeptide L,D-carboxypeptidase | 1,6-anhydrous-N-Acetylmuramyl-tetrapeptide + H2O => D-Alanine + 1,6-anhydrous-N-Acetylmuramyl-tripeptide | cytosol | - | BP1701 | -
Murein D,D-endopeptidase (murein5px4p) (periplasm) | H2O + Two disacharide linked murein units, pentapeptide crosslinked tetrapeptide (A2pm->D-ala) (middle of chain) => Two linked disacharide pentapeptide and tetrapeptide murein units (uncrosslinked, middle of chain) | periplasm | - | BP2956 or BP1051 or BP1582 or BP1545 | -
Murein D,D-endopeptidase (murein4px4px4p) (periplasm) | H2O + Three disacharide linked murein units (tetrapeptide crosslinked tetrapeptide (A2pm->D-ala) & tetrapeptide corsslinked tetrapeptide (A2pm->D-ala)) (middle of chain) => Three disacharide linked murein units (tetrapeptide crosslinked tetrapeptide (A2pm->D-ala), one uncrosslinked tetrapaptide) (middle of chain) | periplasm | - | BP2956 or BP1051 or BP1582 or BP1545 | -
Murein lytic transglycosylase (murein4px4p4p) (periplasm) | Three disacharide linked murein units (tetrapeptide crosslinked tetrapeptide (A2pm->D-ala), one uncrosslinked tetrapaptide) (middle of chain) => N-Acetyl-D-glucosamine(anhydrous)N-Acetylmuramyl-tetrapeptide + Two disacharide linked murein units, tetrapeptide corsslinked tetrapeptide (A2pm->D-ala) (middle of chain) | periplasm | - | BP0959 or BP3060 or BP3214 or BP3268 or BP1846 | -
Murein D,D-endopeptidase (murein4px4p) (periplasm) | H2O + Two disacharide linked murein units, tetrapeptide corsslinked tetrapeptide (A2pm->D-ala) (middle of chain) => Two linked disacharide tetrapeptide murein units (uncrosslinked, middle of chain) | periplasm | - | BP2956 or BP1582 or BP1051 or BP1545 | -
Murein lytic transglycosylase (murein4p4p) (periplasm) | Two linked disacharide tetrapeptide murein units (uncrosslinked, middle of chain) => 2 N-Acetyl-D-glucosamine(anhydrous)N-Acetylmuramyl-tetrapeptide | periplasm | - | BP0959 or BP3060 or BP3214 or BP3268 or BP1846 | -
Murein lytic transglycosylase (murein3p3p) (periplasm) | Two linked disacharide tripeptide murein units (uncrosslinked, middle of chain) => 2 N-Acetyl-D-glucosamine(anhydrous)N-Acetylmuramyl-tripeptide | periplasm | - | BP0959 or BP3060 or BP3214 or BP3268 or BP1846 | -